HS (PaulineGHG/aucomana): 3,6-anhydro-alpha-L-galactopyranose degradation
Organism: an organism or community that the file does not name
3 reactions and 5 genes.

- 2-dehydro-3-deoxy-D-gluconate + NAD+ <=> 3-deoxy-D-glycero-2,5-hexodiulosonate + NADH + H+ in the cytosol. 2-Dehydro-3-deoxy-D-gluconate:NAD+ 5-oxidoreductase, encoded by EcHS_A2989.
- 2-dehydro-3-deoxy-D-gluconate + ATP => H+ + 2-dehydro-3-deoxy-D-gluconate 6-phosphate + ADP in the cytosol. 2-dehydro-3-deoxygluconokinase, encoded by (EcHS_A1856) or (EcHS_A3729).
- 2-dehydro-3-deoxy-D-gluconate 6-phosphate => pyruvate + D-glyceraldehyde 3-phosphate in the cytosol. 2-dehydro-3-deoxyphosphogluconate aldolase/4-hydroxy-2-oxoglutarate aldolase, encoded by (EcHS_A1942) or (EcHS_A3905).

Genes: EcHS_A2989, EcHS_A1856, EcHS_A3729, EcHS_A1942, EcHS_A3905